One subsystem of YL58 (AGStecher/OMM12-Resource), a genome-scale metabolic model of Blautia producta: 33 reactions and 14 genes.

- H2O + ATP => Phosphate + H+ + ADP in the cytosol. ATP phosphohydrolase (protein-secreting) (EC 7.1.2.2, 3.6.3.14), encoded by ((QQQ91385_1 or QQQ91512_1 or QQQ93424_1) and QQQ93422_1) or QQQ91378_1 or QQQ91500_1 or QQQ92116_1 or QQQ92264_1 or QQQ93400_1 or QQQ95585_1. KEGG R00086; MetaNetX MNXR96131.
- H2O + NAD => 2 H+ + AMP + Nicotinamide ribonucleotide in the cytosol. NAD+ phosphohydrolase (EC 3.6.1.23, 3.6.1.9, 3.6.1.19), encoded by QQQ93632_1. KEGG R00103; MetaNetX MNXR101861.
- ATP + 2'-Deoxy-5-hydroxymethylcytidine-5'-diphosphate <=> ADP + 2'-Deoxy-5-hydroxymethylcytidine-5'-triphosphate in the cytosol. ATP:2'-deoxy-5-hydroxymethylcytidine-5'-diphosphate phosphotransferase (EC 2.7.4.6), encoded by QQQ94610_1. KEGG R00139; MetaNetX MNXR106405.
- ATP + UDP <=> ADP + UTP in the cytosol. ATP:UDP phosphotransferase (EC 2.7.4.6), encoded by QQQ94610_1. KEGG R00156; MetaNetX MNXR101935.
- H2O + UTP => PPi + 2 H+ + UMP in the cytosol. Uridine triphosphate pyrophosphohydrolase (EC 3.6.1.23, 3.6.1.9, 3.6.1.19), encoded by QQQ93632_1. KEGG R00662; MetaNetX MNXR102055.
- H2O + FAD => 2 H+ + AMP + FMN in the cytosol. FAD nucleotidohydrolase (EC 3.6.1.23, 3.6.1.9, 3.6.1.19), encoded by QQQ93632_1. KEGG R00160; MetaNetX MNXR99209.
- H2O + UDP-glucose => 2 H+ + UMP + Glucose-1-phosphate in the cytosol. UDP-glucose glucophosphohydrolase (EC 3.6.1.23, 3.6.1.9, 3.6.1.19), encoded by QQQ93632_1. MetaNetX MNXR105070.
- ATP + GDP <=> ADP + GTP in the cytosol. ATP:GDP phosphotransferase (EC 2.7.4.6), encoded by QQQ94610_1. KEGG R00330; MetaNetX MNXR96119.
- ATP + NDP <=> ADP + NTP in the cytosol. ATP:nucleoside-diphosphate phosphotransferase (EC 2.7.4.6), encoded by QQQ94610_1. KEGG R00331; MetaNetX MNXR106478.
- H2O + GTP => PPi + 2 H+ + GMP in the cytosol. GTP diphosphohydrolase (diphosphate-forming) (EC 3.6.1.23, 3.6.1.9, 3.6.1.19), encoded by QQQ93632_1. KEGG R00426; MetaNetX MNXR102052.
- H2O + 3-phosphoadenylylsulfate => 2 H+ + Adenosine 3-5-bisphosphate + Sulfate in the cytosol. 3'-phosphoadenylyl-sulfate sulfohydrolase (EC 3.6.1.23, 3.6.1.9, 3.6.1.19), encoded by QQQ93632_1. KEGG R00507; MetaNetX MNXR102378.
- ATP + CDP <=> ADP + CTP in the cytosol. ATP:CDP phosphotransferase (EC 2.7.4.6), encoded by QQQ94610_1. KEGG R00570; MetaNetX MNXR101936.
- ATP + IDP <=> ADP + ITP in the cytosol. ATP:IDP phosphotransferase (EC 2.7.4.6), encoded by QQQ94610_1. KEGG R00722; MetaNetX MNXR101941.
- H2O + ITP => PPi + 2 H+ + IMP in the cytosol. Inosine 5'-triphosphate pyrophosphohydrolase (EC 3.6.1.23, 3.6.1.9, 3.6.1.19), encoded by QQQ93632_1. KEGG R00720; MetaNetX MNXR102056.
- ATP + dTDP <=> ADP + TTP in the cytosol. ATP:dTDP phosphotransferase (EC 2.7.4.6), encoded by QQQ94610_1. KEGG R02093; MetaNetX MNXR101937.
- H2O + XTP => PPi + 2 H+ + XMP in the cytosol. XTP pyrophosphohydrolase (EC 3.6.1.23, 3.6.1.9, 3.6.1.19), encoded by QQQ93632_1. KEGG R02720; MetaNetX MNXR102051.
- H2O + Deamido-NAD => 2 H+ + AMP + Nicotinate ribonucleotide in the cytosol. Deamino-NAD+ nucleotidohydrolase (EC 3.6.1.23, 3.6.1.9, 3.6.1.19), encoded by QQQ93632_1. KEGG R03004; MetaNetX MNXR97624.
- H2O + Dephospho-CoA => 2 H+ + AMP + Phosphopantetheine in the cytosol. Dephospho-CoA nucleotidohydrolase (EC 3.6.1.23, 3.6.1.9, 3.6.1.19), encoded by QQQ93632_1. KEGG R03036; MetaNetX MNXR97763.
- ATP + dIDP <=> ADP + dITP in the cytosol. ATP:dIDP phosphotransferase (EC 2.7.4.6), encoded by QQQ94610_1. KEGG R03530; MetaNetX MNXR101934.
- H2O + dITP => PPi + 2 H+ + dIMP in the cytosol. 2'-Deoxyinosine-5'-triphosphate pyrophosphohydrolase (EC 3.6.1.23, 3.6.1.9, 3.6.1.19), encoded by QQQ93632_1. KEGG R03531; MetaNetX MNXR102050.
- H2O + Dinucleotide => 2 Mononucleotide in the cytosol. Dinucleotide nucleotidohydrolase (EC 3.6.1.23, 3.6.1.9, 3.6.1.19), encoded by QQQ93632_1. KEGG R00056; MetaNetX MNXR106363.
- H2O + 6-Thioinosine-5'-triphosphate => PPi + H+ + 6-Thioinosine 5'-monophosphate in the cytosol. inosine triphosphate pyrophosphatase (EC 3.6.1.23, 3.6.1.9, 3.6.1.19), encoded by QQQ93632_1. KEGG R08243; MetaNetX MNXR111800.
- ATP + dADP <=> ADP + dATP in the cytosol. ATP:dADP phosphotransferase (EC 2.7.4.6), encoded by QQQ94610_1. KEGG R01137; MetaNetX MNXR101940.
- H2O + dGTP => PPi + 2 H+ + dGMP in the cytosol. 2'-Deoxyguanosine 5'-triphosphate diphosphohydrolase (EC 3.6.1.23, 3.6.1.9, 3.6.1.19), encoded by QQQ93632_1. KEGG R01855; MetaNetX MNXR102049.
- ATP + dGDP <=> ADP + dGTP in the cytosol. ATP:dGDP phosphotransferase (EC 2.7.4.6), encoded by QQQ94610_1. KEGG R01857; MetaNetX MNXR96118.
- H2O + dUTP => PPi + 2 H+ + dUMP in the cytosol. dUTP nucleotidohydrolase (EC 3.6.1.23, 3.6.1.9, 3.6.1.19), encoded by QQQ93632_1. KEGG R02100; MetaNetX MNXR97822.
- ATP + dCDP <=> ADP + dCTP in the cytosol. ATP:dCDP phosphotransferase (EC 2.7.4.6), encoded by QQQ94610_1. KEGG R02326; MetaNetX MNXR101939.
- ATP + dUDP <=> ADP + dUTP in the cytosol. ATP:dUDP phosphotransferase (EC 2.7.4.6), encoded by QQQ94610_1. KEGG R02331; MetaNetX MNXR101938.
- ADP + trdrd => H2O + dADP + trdox in the cytosol. 2'-Deoxyadenosine 5'-diphosphate:oxidized-thioredoxin 2'-oxidoreductase (EC 1.17.4.1), encoded by QQQ92381_1 and QQQ95590_1. KEGG R02017; MetaNetX MNXR104060.
- H2O + trdox + 2'-Deoxyribonucleoside diphosphate <=> trdrd + Ribonucleoside diphosphate in the cytosol. 2'-Deoxyribonucleoside diphosphate:oxidized-thioredoxin 2'-oxidoreductase (EC 1.17.4.1), encoded by QQQ92381_1 and QQQ95590_1. KEGG R04294; MetaNetX MNXR108790.
- GDP + trdrd => H2O + dGDP + trdox in the cytosol. 2'-Deoxyguanosine 5'-diphosphate:oxidized-thioredoxin 2'-oxidoreductase (EC 1.17.4.1), encoded by QQQ92381_1 and QQQ95590_1. KEGG R02019; MetaNetX MNXR104062.
- UDP + trdrd => H2O + dUDP + trdox in the cytosol. 2'-Deoxyuridine 5'-diphosphate:oxidized-thioredoxin 2'-oxidoreductase (EC 1.17.4.1), encoded by QQQ92381_1 and QQQ95590_1. KEGG R02018; MetaNetX MNXR104066.
- CDP + trdrd => H2O + dCDP + trdox in the cytosol. 2'-Deoxycytidine diphosphate:oxidized-thioredoxin 2'-oxidoreductase (EC 1.17.4.1), encoded by QQQ92381_1 and QQQ95590_1. KEGG R02024; MetaNetX MNXR104064.

Genes: QQQ91385_1, QQQ91512_1, QQQ93424_1, QQQ93422_1, QQQ91378_1, QQQ91500_1, QQQ92116_1, QQQ92264_1, QQQ93400_1, QQQ95585_1, QQQ93632_1, QQQ94610_1, QQQ92381_1, QQQ95590_1

Subsystem: pyrimidine deoxyribonucleotides de novo biosynthesis I